Generated from BioCyc Pathway/Genome Database (bernardnguyen/RetSynth): L-arginine biosynthesis IV (archaebacteria)
Organism: an organism or community that the file does not name
5 reactions and 5 genes.

- an [L-2-aminoadipate carrier protein]-L-ornithine + H2O -> L-ornithine + a [LysW protein]-L-glutamate in the CCO-CYTOSOL. RXN-15004 (EC 3.5.1.-), encoded by Saci_0756.
- L-glutamate + a [LysW protein]-L-glutamate + ATP -> an [L-2-aminoadipate carrier protein]-L-glutamate + ADP + phosphate + H+ in the CCO-CYTOSOL. RXN-15003 (EC 6.3.2.-), encoded by Saci_1621.
- an [L-2-aminoadipate carrier protein]-L-glutamate + ATP -> an [L-2-aminoadipate carrier protein]-L-glutamate 5-phosphate + ADP in the CCO-CYTOSOL. RXN-15005 (EC 2.7.2.8), encoded by Saci_0751.
- an [L-2-aminoadipate carrier protein]-L-glutamate 5-phosphate + NADPH + H+ -> an [L-2-aminoadipate carrier protein]-L-glutamate 5-semialdehyde + NADP+ + phosphate in the CCO-CYTOSOL. RXN-15006 (EC 1.2.1.38), encoded by Saci_0750.
- an [L-2-aminoadipate carrier protein]-L-ornithine + 2-oxoglutarate <-> L-glutamate + an [L-2-aminoadipate carrier protein]-L-glutamate 5-semialdehyde in the CCO-CYTOSOL. RXN-15007 (EC 2.6.1.11), encoded by Saci_0755.

Genes: Saci_0751, Saci_0756, Saci_0755, Saci_1621, Saci_0750